De Novo Triacylglycerol Biosynthesis TG(24:0/22:6(4Z,7Z,10Z,13Z,16Z,19Z)/22:6(4Z,7Z,10Z,13Z,16Z,19Z)) (SMP0020638, PW021513)

Organism: Homo sapiens
Category: Metabolic

Description:
A triglyceride (TG, triacylglycerol, TAG, or triacylglyceride) is an ester derived from glycerol and three fatty acids. Triglycerides are the main constituents of body fat in humans and other animals, as well as vegetable fat. They are also present in the blood to enable the bidirectional transference of adipose fat and blood glucose from the liver, and are a major component of human skin oils. (Wikipedia) De novo biosynthesis of triglycerides is also known as the phosphatidic acid pathway, and it is mainly associated with the liver and adipose tissue. All membrane-localized enzymes are coloured dark green in the image. First, dihydroxyacetone phosphate (or glycerone phosphate) from glycolysis is used by the cytosolic enzyme glycerol-3-phosphate dehydrogenase [NAD(+)] to synthesize sn-glycerol 3-phosphate. Second, the mitochondrial outer membrane enzyme glycerol-3-phosphate acyltransferase esterifies an acyl-group to the sn-1 position of sn-glycerol 3-phosphate to form 1-acyl-sn-glycerol 3-phosphate (lysophosphatidic acid or LPA). The next three steps are localized to the endoplasmic reticulum membrane. The enzyme 1-acyl-sn-glycerol-3-phosphate acyltransferase converts LPA into phosphatidic acid (1,2-diacyl-sn-glycerol 3-phosphate) by esterifying an acyl-group to the sn-2 position of the glycerol backbone. Next, magnesium-dependent phosphatidate phosphatase catalyzes the conversion of phosphatidic acid into diacylglycerol. Last, the enzyme diacylglycerol O-acyltransferase synthesizes triacylglycerol from diacylglycerol and a fatty acyl-CoA.

Reactions and transport:
1. NADH + Dihydroxyacetone phosphate + Hydrogen Ion => NAD + Glycerol 3-phosphate; catalysed by Glycerol-3-phosphate dehydrogenase [NAD(+)], cytoplasmic (GPD1)
2. Tetracosanoyl-CoA + Glycerol 3-phosphate => Coenzyme A + LPA(24:0/0:0); catalysed by Glycerol-3-phosphate acyltransferase 1, mitochondrial (GPAM)
3. Docosahexaenoyl-CoA + LPA(24:0/0:0) => Coenzyme A + PA(24:0/22:6(4Z,7Z,10Z,13Z,16Z,19Z)); catalysed by 1-acyl-sn-glycerol-3-phosphate acyltransferase alpha (AGPAT1)
4. Water + PA(24:0/22:6(4Z,7Z,10Z,13Z,16Z,19Z)) => DG(24:0/22:6(4Z,7Z,10Z,13Z,16Z,19Z)/0:0) + Phosphate; catalysed by Phosphatidate phosphatase LPIN1 (LPIN1)
5. Docosahexaenoyl-CoA + DG(24:0/22:6(4Z,7Z,10Z,13Z,16Z,19Z)/0:0) => TG(24:0/22:6(4Z,7Z,10Z,13Z,16Z,19Z)/22:6(4Z,7Z,10Z,13Z,16Z,19Z)) + Coenzyme A; catalysed by Diacylglycerol O-acyltransferase 1 (DGAT1)

Linked pathways:
Glycolysis via Dihydroxyacetone phosphate

Proteins:
Glycerol-3-phosphate acyltransferase 1, mitochondrial (GPAM, Q9HCL2); Glycerol-3-phosphate dehydrogenase [NAD(+)], cytoplasmic (GPD1, P21695); 1-acyl-sn-glycerol-3-phosphate acyltransferase alpha (AGPAT1, Q99943); Diacylglycerol O-acyltransferase 1 (DGAT1, O75907); Phosphatidate phosphatase LPIN1 (LPIN1, Q14693)

Metabolites:
Coenzyme A; DG(24:0/22:6(4Z,7Z,10Z,13Z,16Z,19Z)/0:0); Dihydroxyacetone phosphate; Docosahexaenoyl-CoA; Glycerol 3-phosphate; Hydrogen Ion; LPA(24:0/0:0); NAD; NADH; PA(24:0/22:6(4Z,7Z,10Z,13Z,16Z,19Z)); Phosphate; TG(24:0/22:6(4Z,7Z,10Z,13Z,16Z,19Z)/22:6(4Z,7Z,10Z,13Z,16Z,19Z)); Tetracosanoyl-CoA; Water

References:
PMID 18238778, PMID 21873652, PMID 16214399, PMID 8944226, PMID 24549054, PMID 7772607, PMID 14702039, PMID 17974005